Miscellaneous in Helicobacter pylori Hp H 28
Subsystem of AGORA2 Helicobacter pylori Hp H 28, a genome-scale metabolic model of Helicobacter pylori Hp H 28, version 2.01. It holds 11 reactions and 18 genes.
Reactions are grouped by the subsystem they have in other AGORA2 strains.

1. Amide hydrolase
   Amide + H2O <=> R total + Ammonium  (cytoplasm)
   Genes: AYS28_RS04205

2. cyclic 2,3-diphosphoglycerate synthase
   2,3-bisphosphonato-D-glycerate(5-) + ATP + H+ <=> ADP + Cyclic 2,3-bisphospho-D-glycerate + phosphate  (cytoplasm)
   Genes: AYS28_RS05000

3. D-Glyceraldehyde 3-phosphate phosphatase
   L-arginine + Glyceraldehyde 3-phosphate <=> H+ + L-N2-(2-Carboxyethyl)arginine + phosphate  (cytoplasm)
   Genes: AYS28_RS03685 or WP_000346539.1

4. Carboxylic Acid Dissociation, EC 4.2.1.1
   CO2 + H2O <=> H+ + Bicarbonate  (cytoplasm)
   Genes: AYS28_RS01790 or WP_001879784.1 or WP_000387114.1 or AYS28_RS00385 or WP_000650234.1

5. S-Adenosyl-L-Methionine:tRNA Guanine N7-Methyltransferase;, EC 2.1.1.33
   tRNA-Containing-N7-Methylguanine + S-Adenosyl-L-homocysteine + H+ <=> tRNA-Guanine + S-Adenosyl-L-methionine  (cytoplasm)
   Genes: WP_000278634.1 or WP_025446433.1

6. Aminoacyl-tRNA Aminoacylhydrolase, EC 3.1.1.29
   N-Substituted-Aminoacyl-tRNA + H2O => N-Substituted-Amino-Acid + tRNA  (cytoplasm)
   Genes: AYS28_RS05720

7. alcohol:NAD+ oxidoreductase
   2-Hydroxymethylnaphthalene + NAD+ <=> 2-Naphthaldehyde + H+ + NADH  (cytoplasm)
   Genes: AYS28_RS06480

8. alcohol:NAD+ oxidoreductase
   1-Hydroxymethylnaphthalene + NAD+ <=> 1-Naphthaldehyde + H+ + NADH  (cytoplasm)
   Genes: AYS28_RS06480

9. primary_alcohol:NAD+ oxidoreductase
   Primary alcohol + NAD+ <=> Aldehyde + H+ + NADH  (cytoplasm)
   Genes: AYS28_RS06480

10. Peroxidase (Multiple Substrates), EC 1.11.1.21, 1.11.1.6, 1.11.1.7
   Hydrogen peroxide + methanol => formaldehyde + 2 H2O  (cytoplasm)
   Genes: AYS28_RS04825 or WP_000719519.1 or AYS28_RS04785 or WP_000247365.1 or WP_000961670.1

11. Secondary_alcohol:NAD+ oxidoreductase
   Secondary alcohol + NAD+ <=> H+ + Ketone + NADH  (cytoplasm)
   Genes: AYS28_RS06480